SRR9275517.asm1 (Gibbons-Lab/2021_microbiome_course_data): Threonine and Lysine Metabolism
Organism: an organism or community that the file does not name
16 reactions and 19 genes.
The model file names no subsystems; reactions are grouped by the subsystem or pathway that their identifiers have in BiGG, VMH, KEGG or MetaCyc, so a group may be only a fragment of its pathway.

1. Aspartate kinase, EC 2.7.2.4
   L-Aspartate + ATP <=> 4-Phospho-L-aspartate + ADP  (cytosol)
   Genes: k141_21_34 or k141_24_15

2. Aspartate-semialdehyde dehydrogenase, EC 1.2.1.11
   L-Aspartate 4-semialdehyde + NADP+ + Phosphate <=> 4-Phospho-L-aspartate + H+ + NADPH  (cytosol)
   Genes: k141_24_13

3. L-allo-threonine dehydrogenase, EC 1.1.1.381
   L-Allo-threonine + NADP+ <=> L-2-Amino-3-oxobutanoate + H+ + NADPH  (cytosol)

4. Homoserine dehydrogenase (NADPH), EC 1.1.1.3
   L-Homoserine + NADP+ <=> L-Aspartate 4-semialdehyde + H+ + NADPH  (cytosol)
   Genes: k141_14_1 or k141_24_15

5. Dihydrodipicolinate synthase
   L-Aspartate 4-semialdehyde + Pyruvate => 2,3-Dihydrodipicolinate + 2 H2O + H+  (cytosol)
   Genes: k141_21_8

6. Dihydrodipicolinate reductase (NADPH), EC 1.3.1.26
   2,3-Dihydrodipicolinate + H+ + NADPH => NADP+ + 2,3,4,5-Tetrahydrodipicolinate  (cytosol)
   Genes: k141_21_14

7. Tetrahydrodipicolinate succinylase, EC 2.3.1.117
   H2O + Succinyl-CoA + 2,3,4,5-Tetrahydrodipicolinate => CoA + N-Succinyl-2-L-amino-6-oxoheptanedioate  (cytosol)
   Genes: k141_38_385

8. Succinyldiaminopimelate transaminase, EC 2.6.1.17
   2-Oxoglutarate + N-Succinyl-LL-2,6-diaminoheptanedioate <=> L-Glutamate + N-Succinyl-2-L-amino-6-oxoheptanedioate  (cytosol)
   Genes: k141_16_80 or k141_35_8 or k141_38_551 or k141_39_196

9. Homoserine kinase, EC 2.7.1.39
   ATP + L-Homoserine => ADP + H+ + O-Phospho-L-homoserine  (cytosol)
   Genes: k141_17_22

10. Threonine synthase, EC 4.2.3.1
   H2O + O-Phospho-L-homoserine => Phosphate + L-Threonine  (cytosol)
   Genes: k141_16_110

11. Threonine aldolase, EC 4.1.2.48, 4.1.2.5
   L-Threonine => Acetaldehyde + Glycine  (cytosol)
   Genes: k141_16_111 or k141_38_321

12. Phospho-L-threonine phosphatase (periplasmic), EC 3.1.3
   H2O + L-Threonine O-3-phosphate => Phosphate + L-Threonine  (periplasm)
   Genes: k141_7_27

13. Succinyl-diaminopimelate desuccinylase, EC 3.5.1.18
   H2O + N-Succinyl-LL-2,6-diaminoheptanedioate => LL-2,6-Diaminoheptanedioate + Succinate  (cytosol)
   Genes: k141_35_14

14. Diaminopimelate epimerase, EC 5.1.1.7
   LL-2,6-Diaminoheptanedioate <=> Meso-2,6-Diaminoheptanedioate  (cytosol)
   Genes: k141_39_263

15. Diaminopimelate decarboxylase, EC 4.1.1.20
   Meso-2,6-Diaminoheptanedioate + H+ => CO2 + L-Lysine  (cytosol)
   Genes: k141_14_2

16. L-allo-Threonine Aldolase
   L-Allo-threonine => Acetaldehyde + Glycine  (cytosol)
   Genes: k141_16_111